bin_151 (hariszaf/microbetag): Glutamate metabolism
Organism: an organism or community that the file does not name
6 reactions and 7 genes.
The model file names no subsystems; reactions are grouped by the subsystem or pathway that their identifiers have in BiGG, VMH, KEGG or MetaCyc, so a group may be only a fragment of its pathway.

1. UDP N acetylglucosamine diphosphorylase, EC 2.7.7.23
   N-Acetyl-D-glucosamine 1-phosphate + H+ + UTP ⇌ Diphosphate + UDP-N-acetyl-D-galactosamine  (cytosol)
   Genes: bin_151_peg_69

2. Glutamine synthetase, EC 6.3.1.2
   ATP + L-Glutamate + Ammonium → ADP + L-Glutamine + H+ + Phosphate  (cytosol)
   Genes: bin_151_peg_74 or bin_151_peg_813

3. Glutaminase, EC 1.4.1.13, 1.4.7.1, 3.5.1.2, 3.5.1.38, 4.3.3.6, 6.3.4.2, 6.3.5.2, 6.3.5.4, 6.3.5.5
   L-Glutamine + H2O → L-Glutamate + Ammonium  (cytosol)
   Genes: bin_151_peg_1388 or bin_151_peg_2265

4. Glutamate dehydrogenase  NAD, EC 1.4.1.2, 1.4.1.3, 1.4.1.4
   L-Glutamate + H2O + NAD+ ⇌ 2-Oxoglutarate + H+ + NADH + Ammonium  (cytosol)
   Genes: bin_151_peg_2571

5. Glutamate synthase  NADH2, EC 1.4.1.14
   2-Oxoglutarate + L-Glutamine + H+ + NADH → 2 L-Glutamate + NAD+  (cytosol)
   Genes: bin_151_peg_1388

6. Glutamate synthase (NADPH), EC 1.4.1.13
   2-Oxoglutarate + L-Glutamine + H+ + NADPH → 2 L-Glutamate + NADP+  (cytosol)
   Genes: bin_151_peg_1388 or bin_151_peg_158